Nucleotide interconversion in Escherichia coli str clone D i14
Subsystem of AGORA2 Escherichia coli str clone D i14, a genome-scale metabolic model of Escherichia coli str clone D i14, version 2.01. It holds 77 reactions and 51 genes.

1. 2,3-Cyclic UMP 3-nucleotidohydrolase, EC 3.1.4.16
   2,3-cyclic UMP(1-) + H2O -> 3-UMP(2-) + H+  (cytosol)
   Genes: I14_RS23720
   MetaNetX MNXR34

2. 2,3-Cyclic CMP 3-nucleotidohydrolase, EC 3.1.4.16
   2,3-Cyclic CMP + H2O -> 3-cmp + H+  (cytosol)
   Genes: I14_RS23720
   MetaNetX MNXR35

3. 2,3-Cyclic AMP 3-nucleotidohydrolase, EC 3.1.4.16
   2,3-Cyclic AMP + H2O -> 3-AMP(2-) + H+  (cytosol)
   Genes: I14_RS23720
   MetaNetX MNXR36

4. 2,3-Cyclic GMP 3-nucleotidohydrolase, EC 3.1.4.16
   2,3-Cyclic GMP + H2O -> 3-GMP + H+  (cytosol)
   Genes: I14_RS23720
   MetaNetX MNXR37

5. Adenylate Kinase, EC 2.7.4.3
   AMP + ATP <-> 2 ADP  (cytosol)
   Genes: 885275.3.549_17.peg
   Rhea 12976; KEGG R00127; MetaNetX MNXR95450

6. adenylate kinase (Inorganic triphosphate), EC 2.7.4.3
   AMP + triphosphate(5-) <-> ADP + Diphosphate  (cytosol)
   Genes: I14_RS02755
   MetaNetX MNXR480

7. Adentylate Kinase (GTP), EC 2.7.4.10, 2.7.4.4
   AMP + GTP <-> ADP + GDP  (cytosol)
   Genes: 885275.3.549_17.peg
   MetaNetX MNXR95452

8. Adenylate Cyclase, EC 4.6.1.1
   ATP -> 3,5-cyclic AMP(1-) + Diphosphate  (cytosol)
   Genes: (I14_RS21275 or I14_RS17285) or (I14_RS17285 or I14_RS21275)
   Rhea 15392; KEGG R00089; MetaNetX MNXR95444

9. ADPribose Diphosphatase, EC 3.6.1.13
   ADPribose + H2O -> AMP + 2 H+ + alpha-D-Ribose 5-phosphate  (cytosol)
   Genes: I14_RS17170
   MetaNetX MNXR95480

10. AMP nucleosidase, EC 3.2.2.4
   AMP + H2O -> Adenine + alpha-D-Ribose 5-phosphate  (cytosol)
   Genes: I14_RS11215
   MetaNetX MNXR68363

11. adenine deaminase, EC 3.5.4.2
   Adenine + H2O + H+ -> Hypoxanthine + Ammonium  (cytosol)
   Genes: I14_RS20585
   Rhea 23691; KEGG R01244; MetaNetX MNXR95443

12. hypoxanthine dehydrogenase, EC 1.17.1.4
   H2O + Hypoxanthine + NAD+ -> H+ + NADH + Xanthine  (cytosol)
   Genes: I14_RS15660 or I14_RS15665 or I14_RS15670
   Rhea 24673; KEGG R01768; MetaNetX MNXR100747

13. Purine-Nucleoside Phosphorylase (Xanthosine), EC 2.4.2.-, 2.4.2.1
   phosphate + xanthosine <-> alpha-D-Ribose 1-phosphate + Xanthine  (cytosol)
   Genes: I14_RS24665 or I14_RS13580
   Rhea 27641; KEGG R02297; MetaNetX MNXR103349

14. Purine-Nucleoside Phosphorylase (Adenosine), EC 2.4.2.1
   Adenosine + phosphate <-> Adenine + alpha-D-Ribose 1-phosphate  (cytosol)
   Genes: I14_RS24665 or I14_RS13580
   Rhea 27645; KEGG R01561; MetaNetX MNXR103343

15. Ap4A hydrolase, EC 3.6.1.41
   P(1),P(4)-bis(5-adenosyl) tetraphosphate(4-) + H2O -> 2 ADP + 2 H+  (cytosol)
   Genes: I14_RS00280
   MetaNetX MNXR734

16. 3, 5-Bisphosphate Nucleotidase, EC 3.1.3.7, 3.1.3.97
   H2O + adenosine 3,5-bismonophosphate(4-) -> AMP + phosphate  (cytosol)
   Genes: I14_RS23725
   Rhea 10043; KEGG R00188; MetaNetX MNXR96321

17. ATPcytidine 5-Phosphotransferase, EC 2.7.1.213, 2.7.1.48
   ATP + Cytidine -> ADP + CMP + H+  (cytosol)
   Genes: I14_RS11925
   Rhea 24677; KEGG R00513; MetaNetX MNXR97041

18. cytidine kinase (GTP), EC 2.7.1.213, 2.7.1.48
   Cytidine + GTP -> CMP + GDP + H+  (cytosol)
   Genes: I14_RS11925
   Rhea 28165; KEGG R00517; MetaNetX MNXR97042

19. Cytidylate Kinase (CMP), EC 2.7.4.14, 2.7.4.25
   ATP + CMP <-> ADP + CDP  (cytosol)
   Genes: I14_RS04745
   Rhea 11603; KEGG R00512; MetaNetX MNXR97047

20. adenylate kinase (CTP)
   AMP + CTP <-> ADP + CDP  (cytosol)
   Genes: 885275.3.549_17.peg

21. Nucleoside-Diphosphate Kinase (ATP:CDP), EC 2.7.4.6
   ATP + CDP <-> ADP + CTP  (cytosol)
   Genes: I14_RS14055
   Rhea 25240; KEGG R00570; MetaNetX MNXR101936

22. dCTP deaminase, EC 3.5.4.13
   CTP + H2O + H+ -> Ammonium + UTP  (cytosol)
   Genes: I14_RS11920
   MetaNetX MNXR82167

23. CTP Synthase (NH3), EC 6.3.4.2
   ATP + Ammonium + UTP -> ADP + CTP + 2 H+ + phosphate  (cytosol)
   Genes: I14_RS15195
   Rhea 16600; KEGG R00571; MetaNetX MNXR96944

24. ribonucleoside-triphosphate reductase (CTP), EC 1.17.4.2
   CTP + Reduced thioredoxin -> dCTP + H2O + Oxidized thioredoxin  (cytosol)
   Genes: I14_RS23830
   KEGG R02022; MetaNetX MNXR104076

25. adenylate kinase (dCTP)
   AMP + dCTP <-> ADP + dCDP  (cytosol)
   Genes: 885275.3.549_17.peg

26. Cytidylate Kinase (dCMP), EC 2.7.4.13, 2.7.4.14, 2.7.4.25
   ATP + dCMP <-> ADP + dCDP  (cytosol)
   Genes: I14_RS04745
   Rhea 25097; KEGG R01665; MetaNetX MNXR97053

27. Nucleoside-Diphosphate Kinase (ATP:dCDP), EC 2.7.4.6
   ATP + dCDP <-> ADP + dCTP  (cytosol)
   Genes: I14_RS14055
   Rhea 27681; KEGG R02326; MetaNetX MNXR101939

28. dCTP deaminase, EC 3.5.4.13
   dCTP + H2O + H+ -> dUTP + Ammonium  (cytosol)
   Genes: I14_RS11920
   Rhea 22683; KEGG R02325; MetaNetX MNXR97201

29. adenylate kinase (dUTP)
   AMP + dUTP <-> ADP + dUDP  (cytosol)
   Genes: 885275.3.549_17.peg

30. Nucleoside-Diphosphate Kinase (ATP:dUDP), EC 2.7.4.6
   ATP + dUDP <-> ADP + dUTP  (cytosol)
   Genes: I14_RS14055
   Rhea 28585; KEGG R02331; MetaNetX MNXR101938

31. UTPcytidine 5-phosphotransferase, EC 2.7.1.48
   Cytidine + UTP -> CMP + H+ + UDP  (cytosol)
   Genes: I14_RS11925
   MetaNetX MNXR73672

32. Nucleoside-Diphosphate Kinase (ATP:UDP), EC 2.7.4.6
   ATP + UDP <-> ADP + UTP  (cytosol)
   Genes: 885275.3.2715_16.peg
   Rhea 25101; KEGG R00156; MetaNetX MNXR101935

33. ribonucleoside-triphosphate reductase (UTP), EC 1.17.4.2
   Reduced thioredoxin + UTP -> dUTP + H2O + Oxidized thioredoxin  (cytosol)
   Genes: I14_RS23830
   KEGG R02023; MetaNetX MNXR104079

34. Uridine triphosphate:AMP phosphotransferase, EC 2.7.4.10
   AMP + UTP <-> ADP + UDP  (cytosol)
   Genes: 885275.3.549_17.peg
   MetaNetX MNXR73615

35. Ribonucleoside-Diphosphate Reductase (CDP), EC 1.17.4.1
   CDP + Reduced thioredoxin -> dCDP + H2O + Oxidized thioredoxin  (cytosol)
   Genes: I14_RS12800 or (I14_RS14645 and I14_RS14640 and I14_RS14650) or I14_RS12795
   KEGG R02024; MetaNetX MNXR104064

36. Deoxyguanylate Kinase (dGMP:ATP), EC 2.7.4.12, 2.7.4.13, 2.7.4.8
   ATP + dGMP <-> ADP + dGDP  (cytosol)
   Genes: I14_RS23070 or I14_RS20340
   Rhea 12700; KEGG R02090; MetaNetX MNXR97320

37. adenylate kinase (dGTP)
   AMP + dGTP <-> ADP + dGDP  (cytosol)
   Genes: 885275.3.549_17.peg

38. Nucleoside-Diphosphate Kinase (ATP:dGDP), EC 2.7.4.6
   ATP + dGDP <-> ADP + dGTP  (cytosol)
   Genes: I14_RS14055
   Rhea 27693; KEGG R01857; MetaNetX MNXR96118

39. Deoxyuridine Kinase (ATP:Deoxyuridine), EC 2.7.1.145, 2.7.1.21
   ATP + Deoxyuridine -> ADP + dUMP + H+  (cytosol)
   Genes: I14_RS07610
   Rhea 28209; KEGG R02099; MetaNetX MNXR97817

40. Thymidylate Synthase, EC 2.1.1.45
   dUMP + 5,10-Methylenetetrahydrofolate -> 7,8-Dihydrofolate + dTMP  (cytosol)
   Genes: 885275.3.3011_20.peg
   KEGG R02101; MetaNetX MNXR104889

41. DTMP Kinase, EC 2.7.4.12, 2.7.4.13, 2.7.4.9
   ATP + dTMP -> ADP + dTDP  (cytosol)
   Genes: I14_RS06185
   Rhea 13520; KEGG R02094; MetaNetX MNXR97804

42. adenylate kinase (dTTP)
   AMP + dTTP <-> ADP + dTDP  (cytosol)
   Genes: 885275.3.549_17.peg

43. Nucleoside-Diphosphate Kinase (ATP:dTDP), EC 2.7.4.6
   ATP + dTDP <-> ADP + dTTP  (cytosol)
   Genes: I14_RS14055
   Rhea 27685; KEGG R02093; MetaNetX MNXR101937

44. Deoxyuridine Phosphorylase, EC 2.4.2.1, 2.4.2.2, 2.4.2.3, 2.4.2.4
   Deoxyuridine + phosphate <-> 2-Deoxy-D-ribose 1-phosphate + uracil  (cytosol)
   Genes: I14_RS24665
   Rhea 22827; KEGG R02484; MetaNetX MNXR97818

45. guanosine-5-triphosphate,3-diphosphate diphosphatase, EC 3.6.1.40
   Guanosine 3-diphosphate 5-triphosphate + H2O -> H+ + phosphate + Guanosine 3,5-bis(diphosphate)  (cytosol)
   Genes: I14_RS21130
   MetaNetX MNXR69191

46. guanosine-3,5-bis(diphosphate) 3-diphosphatase, EC 3.1.7.2
   H2O + Guanosine 3,5-bis(diphosphate) -> GDP + Diphosphate  (cytosol)
   Genes: I14_RS20350 or I14_RS15205
   MetaNetX MNXR69771

47. Inosine hydrolase, EC 3.2.2.8
   H2O + Inosine -> Hypoxanthine + D-ribose  (cytosol)
   Genes: I14_RS00155 or I14_RS12415 or I14_RS00150
   MetaNetX MNXR69281

48. Nucleoside-Diphosphate Kinase (ATP:GDP), EC 2.7.4.6
   ATP + GDP <-> ADP + GTP  (cytosol)
   Genes: I14_RS14055
   Rhea 27689; KEGG R00330; MetaNetX MNXR96119

49. 5-Nucleotidase (dAMP), EC 3.1.3.5, 3.1.3.89
   dAMP(2-) + H2O -> 2-deoxyadenosine + phosphate  (cytosol)
   Genes: I14_RS22105 or I14_RS02785 or I14_RS22095 or I14_RS22090
   Rhea 29374; KEGG R02088; MetaNetX MNXR102036

50. Deoxyadenosine Deaminase, EC 3.5.4.4
   2-deoxyadenosine + H2O + H+ -> Deoxyinosine + Ammonium  (cytosol)
   Genes: I14_RS09155
   Rhea 28193; KEGG R02556; MetaNetX MNXR97076

51. 5-Nucleotidase (AMP), EC 3.1.3.5
   AMP + H2O -> Adenosine + phosphate  (cytosol)
   Genes: I14_RS22095 or I14_RS22090 or I14_RS02785 or I14_RS22105
   Rhea 29378; KEGG R00183; MetaNetX MNXR102037

52. 5-Nucleotidase (dGMP), EC 3.1.3.5, 3.1.3.89
   dGMP + H2O -> Deoxyguanosine + phosphate  (cytosol)
   Genes: I14_RS22095 or I14_RS22090 or I14_RS02785 or I14_RS22105
   Rhea 29382; KEGG R01968; MetaNetX MNXR102038

53. Ribonucleoside-Diphosphate Reductase (ADP), EC 1.17.4.1
   ADP + Reduced thioredoxin -> dADP + H2O + Oxidized thioredoxin  (cytosol)
   Genes: I14_RS12800 or (I14_RS14650 and I14_RS14645 and I14_RS14640) or I14_RS12795
   KEGG R02017; MetaNetX MNXR104060

54. adenylate kinase (dATP)
   AMP + dATP <-> ADP + dADP  (cytosol)
   Genes: 885275.3.549_17.peg

55. guanylate kinase (GMPdATP), EC 2.7.4.8
   dATP + GMP <-> dADP + GDP  (cytosol)
   Genes: I14_RS20340 or I14_RS23070
   MetaNetX MNXR69139

56. Nucleoside-Diphosphate Kinase (ATP:dADP), EC 2.7.4.6
   ATP + dADP <-> ADP + dATP  (cytosol)
   Genes: I14_RS14055
   Rhea 27677; KEGG R01137; MetaNetX MNXR101940

57. ATP:AMP Phosphotransferase Ec:2.7.4.11
   ATP + dAMP(2-) <-> ADP + dADP  (cytosol)
   Genes: I14_RS02755
   MetaNetX MNXR68634

58. Ribonucleoside-Diphosphate Reductase (GDP), EC 1.17.4.1
   GDP + Reduced thioredoxin -> dGDP + H2O + Oxidized thioredoxin  (cytosol)
   Genes: I14_RS12800 or (I14_RS14645 and I14_RS14640 and I14_RS14650) or I14_RS12795
   KEGG R02019; MetaNetX MNXR104062

59. Ribonucleoside-Diphosphate Reductase (UDP), EC 1.17.4.1
   Reduced thioredoxin + UDP -> dUDP + H2O + Oxidized thioredoxin  (cytosol)
   Genes: I14_RS12800 or (I14_RS14640 and I14_RS14645 and I14_RS14650) or I14_RS12795
   KEGG R02018; MetaNetX MNXR104066

60. ribonucleoside-triphosphate reductase (ATP), EC 1.17.4.2
   ATP + Reduced thioredoxin -> dATP + H2O + Oxidized thioredoxin  (cytosol)
   Genes: I14_RS23830
   KEGG R02014; MetaNetX MNXR104070

61. ribonucleoside-triphosphate reductase (GTP), EC 1.17.4.2
   GTP + Reduced thioredoxin -> dGTP + H2O + Oxidized thioredoxin  (cytosol)
   Genes: I14_RS23830
   KEGG R02020; MetaNetX MNXR104073

62. Sulfate Adenylyltransferase, EC 2.7.7.4
   ATP + H+ + sulfate -> 5-adenylyl sulfate(2-) + Diphosphate  (cytosol)
   Genes: 885275.3.2914_9.peg or 885275.3.2915_10.peg
   KEGG R00529; MetaNetX MNXR104240

63. Adenylyl-Sulfate Kinase, EC 2.7.1.25
   5-adenylyl sulfate(2-) + ATP -> ADP + H+ + Phosphoadenosine phosphosulfate  (cytosol)
   Genes: 885275.3.2913.peg
   Rhea 24155; KEGG R00509; MetaNetX MNXR95159

64. Thymidine Kinase (ATP:Thymidine), EC 2.7.1.145, 2.7.1.21
   ATP + Thymidine -> ADP + dTMP + H+  (cytosol)
   Genes: I14_RS07610
   KEGG R01567; MetaNetX MNXR104885

65. UMP Kinase, EC 2.7.4.14, 2.7.4.22, 2.7.4.4
   ATP + UMP <-> ADP + UDP  (cytosol)
   KEGG R00158; MetaNetX MNXR105118

66. Adenylosuccinate Synthase, EC 6.3.4.4
   L-aspartate + GTP + IMP -> N6-(1,2-Dicarboxyethyl)-AMP + GDP + 2 H+ + phosphate  (cytosol)
   Genes: 885275.3.4562.peg
   Rhea 15756; KEGG R01135; MetaNetX MNXR95495

67. ITPcytidine 5-phosphotransferase, EC 2.7.4.14
   Cytidine + ITP(3-) -> CMP + H+ + IDP(3-)  (cytosol)
   Genes: I14_RS04745
   MetaNetX MNXR73711

68. Nucleoside-Diphosphate Kinase (ATP:IDP), EC 2.7.4.6
   ATP + IDP(3-) <-> ADP + ITP(3-)  (cytosol)
   Genes: I14_RS14055
   Rhea 30350; KEGG R00722; MetaNetX MNXR101941

69. Guanylate Kinase (GMP:ATP), EC 2.7.4.8
   ATP + GMP <-> ADP + GDP  (cytosol)
   Genes: I14_RS20340 or I14_RS23070
   Rhea 20783; KEGG R00332; MetaNetX MNXR100144

70. GMP Reductase, EC 1.7.1.7
   GMP + 2 H+ + NADPH -> IMP + NADP+ + Ammonium  (cytosol)
   Genes: 885275.3.111.peg
   Rhea 17188; KEGG R01134; MetaNetX MNXR100382

71. IMP Dehydrogenase, EC 1.1.1.205
   H2O + IMP + NAD+ -> H+ + NADH + Xanthosine 5-phosphate  (cytosol)
   Genes: 885275.3.2701_19.peg
   Rhea 11711; KEGG R01130; MetaNetX MNXR100830

72. GMP Synthase, EC 6.3.5.2
   ATP + L-glutamine + H2O + Xanthosine 5-phosphate -> AMP + L-glutamate + GMP + 2 H+ + Diphosphate  (cytosol)
   Genes: 885275.3.2702_17.peg
   Rhea 11683; KEGG R01231; MetaNetX MNXR100384

73. 5-Nucleotidase (GMP), EC 3.1.3.5
   GMP + H2O -> Guanosine + phosphate  (cytosol)
   Genes: I14_RS22105 or I14_RS02785 or I14_RS22090 or I14_RS22095
   Rhea 27717; KEGG R01227; MetaNetX MNXR100381

74. Guanosine ribohydrolase, EC 3.2.2.1
   Guanosine + H2O -> Guanine + D-ribose  (cytosol)
   Genes: I14_RS12415 or I14_RS00150 or I14_RS00155
   MetaNetX MNXR69180

75. guanosine kinase, EC 2.7.1.73
   ATP + Guanosine -> ADP + GMP + H+  (cytosol)
   Genes: I14_RS02770
   MetaNetX MNXR2817

76. 5-Nucleotidase (XMP), EC 3.1.3.5
   H2O + Xanthosine 5-phosphate -> phosphate + xanthosine  (cytosol)
   Genes: I14_RS22090 or I14_RS22095 or I14_RS22105 or I14_RS02785
   Rhea 28533; KEGG R02719; MetaNetX MNXR102029

77. Xanthosine hydrolase, EC 3.2.2.8
   H2O + xanthosine -> D-ribose + Xanthine  (cytosol)
   Genes: I14_RS00150 or I14_RS12415 or I14_RS00155
   MetaNetX MNXR70077

Genes: I14_RS23720, I14_RS20585, 885275.3.549_17.peg, I14_RS02755, I14_RS21275, I14_RS17285, I14_RS17170, 885275.3.2913.peg, 885275.3.4562.peg, I14_RS11215, I14_RS00280, I14_RS23725, I14_RS15195, I14_RS11925, I14_RS04745, I14_RS09155, I14_RS11920, I14_RS23070, I14_RS20340, I14_RS06185, I14_RS07610, I14_RS24665, 885275.3.111.peg, 885275.3.2702_17.peg, I14_RS12415, I14_RS00150, I14_RS00155, I14_RS02770, I14_RS21130, I14_RS15660, I14_RS15665, I14_RS15670, 885275.3.2701_19.peg, I14_RS14055, 885275.3.2715_16.peg, I14_RS22090, I14_RS22095, I14_RS22105, I14_RS02785, I14_RS20350, I14_RS15205, I14_RS13580, I14_RS12800, I14_RS14650, I14_RS14645, I14_RS14640, I14_RS12795, I14_RS23830, 885275.3.2914_9.peg, 885275.3.2915_10.peg, 885275.3.3011_20.peg